One subsystem of Model Exported from COBRA Toolbox (hongzhonglu/yeast_GEM_multi_omics_analysis), a genome-scale metabolic model of Saccharomyces cerevisiae S288C: 7 reactions and 3 genes.

1. catalase
   2 hydrogen peroxide → 2 H2O + oxygen  (cytoplasm)
   Genes: CTT1
   Note: KEGG ID curated (PR #220)

2. catalase
   2 hydrogen peroxide → 2 H2O + oxygen  (cytoplasm)
   Genes: CTA1

3. oxalate:CoA ligase (AMP-forming)
   ATP + coenzyme A + Oxalate ⇌ AMP + diphosphate + Oxalyl-CoA  (cytoplasm)
   Genes: PCS60
   Note: added after new annotation (PR #142)

4. 2-phosphoglycolate phosphohydrolase
   H2O + 2-phosphoglycolate → phosphate + glycolate  (cytoplasm)

5. 3-oxalomalate glyoxylate-lyase (oxaloacetate-forming)
   3-oxalomalate(3-) ⇌ glyoxylate + oxaloacetate  (cytoplasm)

6. seed:rxn00681
   coenzyme A + H+ + 2-hydroxyglutarate ⇌ glyoxylate + H2O + propionyl-CoA  (cytoplasm)
   Note: metabolites observed in metabolomics data (PR #156) | model.S(400,3932) curated (PR #222) | model.S(601,3932) curated (PR #222) | model.S(610,3932) curated (PR #222)

7. malate/beta-methylmalate synthase
   glyoxylate + H2O + propionyl-CoA → coenzyme A + H+ + (2R,3S)-3-methylmalate  (cytoplasm)
   Note: metabolites observed in metabolomics data (PR #156)

Genes: CTT1, CTA1, PCS60

Subsystem: Glyoxylate and dicarboxylate metabolism